One subsystem of output_pathwaytools_CFT073 (PaulineGHG/aucomana), a genome-scale metabolic model of an organism or community that the file does not name: 3 reactions and 2 genes.

- a dodecanoyl-[acp] + α-Kdo-(2->4)-α-Kdo-(2->6)-lipid IVA (E. coli) -> α-Kdo-(2->4)-α-Kdo-(2->6)-(lauroyl)-lipid IVA (E. coli) + a soluble [acyl-carrier protein] in the cytosol. Lipid A biosynthesis lauroyl acyltransferase, encoded by c1320.
- a myristoyl-[acp] + α-Kdo-(2->4)-α-Kdo-(2->6)-(lauroyl)-lipid IVA (E. coli) -> α-D-Kdo-(2→4)-α-D-Kdo-(2→6)-lipid A (E. coli) + a soluble [acyl-carrier protein] in the cytosol. Lipid A biosynthesis (KDO)2-(lauroyl)-lipid IVA acyltransferase, encoded by c2269.
- a myristoyl-[acp] + Kdo2-(palmitoleoyl)-lipid IVA -> (Kdo)2-lipid A, cold adapted + a soluble [acyl-carrier protein] in the cytosol. Lipid A biosynthesis (KDO)2-(lauroyl)-lipid IVA acyltransferase, encoded by c2269.

Subsystem: superpathway of (Kdo)2-lipid A biosynthesis